Cardiolipin Biosynthesis CL(8:0/11:0/a-15:0/i-17:0) (SMP0669132)

Organism: Rattus norvegicus
Category: Metabolite Pathway / Metabolic
Propagated by homology from SMP0227758

Description
Cardiolipin (CL) is an important component of the inner mitochondrial membrane where it constitutes about 20% of the total lipid composition. It is essential for the optimal function of numerous enzymes that are involved in mitochondrial energy metabolism (Wikipedia). Cardiolipin biosynthesis occurs mainly in the mitochondria, but there also exists an alternative synthesis route for CDP-diacylglycerol that takes place in the endoplasmic reticulum. This second route may supplement this pathway. All membrane-localized enzymes are coloured dark green in the image. First, dihydroxyacetone phosphate (or glycerone phosphate) from glycolysis is used by the cytosolic enzyme glycerol-3-phosphate dehydrogenase [NAD(+)] to synthesize sn-glycerol 3-phosphate. Second, the mitochondrial outer membrane enzyme glycerol-3-phosphate acyltransferase esterifies an acyl-group to the sn-1 position of sn-glycerol 3-phosphate to form 1-acyl-sn-glycerol 3-phosphate (lysophosphatidic acid or LPA). Third, the enzyme 1-acyl-sn-glycerol-3-phosphate acyltransferase converts LPA into phosphatidic acid (PA or 1,2-diacyl-sn-glycerol 3-phosphate) by esterifying an acyl-group to the sn-2 position of the glycerol backbone. PA is then transferred to the inner mitochondrial membrane to continue cardiolipin synthesis. Fourth, magnesium-dependent phosphatidate cytidylyltransferase catalyzes the conversion of PA into CDP-diacylglycerol. Fifth, CDP-diacylglycerol--glycerol-3-phosphate 3-phosphatidyltransferase synthesizes phosphatidylglycerophosphate (PGP). Sixth, phosphatidylglycerophosphatase and protein-tyrosine phosphatase dephosphorylates PGP to form phosphatidylglycerol (PG). Last, cardiolipin synthase catalyzes the synthesis of cardiolipin by transferring a phosphatidyl group from a second CDP-diacylglycerol to PG. It requires a divalent metal cation cofactor.

References
PMID 15057822, PMID 22673903, PMID 15489334, PMID 15632090